Helicobacter pylori 26695_GCF_000307795.1.seed (wupeng1998/PEAR): Valine, leucine and isoleucine biosynthesis
Organism: Helicobacter pylori 26695
6 reactions and 1 gene.
The model file names no subsystems; reactions are grouped by the subsystem or pathway that their identifiers have in BiGG, VMH, KEGG or MetaCyc, so a group may be only a fragment of its pathway.

1. (R)-2,3-Dihydroxy-3-methylpentanoate:NADP+ oxidoreductase (isomerizing) (rxn03435_c0), EC 1.1.1.86
   NADP + 2,3-Dihydroxy-3-methylvalerate ⇌ NADPH + H+ + (R)-3-Hydroxy-3-methyl-2-oxopentanoate  (cytosol)
   Genes: WP_001207734.1

2. (R)-2,3-Dihydroxy-3-methylbutanoate:NADP+ oxidoreductase (isomerizing) (rxn03068_c0), EC 1.1.1.86
   NADP + 2,3-Dihydroxy-isovalerate ⇌ NADPH + H+ + 2-Oxo-3-hydroxyisovalerate  (cytosol)
   Genes: WP_001207734.1

3. 2-Oxo-4-methyl-3-carboxypentanoate decarboxylation (rxn01208_c0)
   H+ + 2-isopropyl-3-oxosuccinate → CO2 + 4MOP  (cytosol)

4. acetyl-CoA:3-methyl-2-oxobutanoate C-acetyltransferase (thioester-hydrolysing, carboxymethyl-forming) (rxn00902_c0), EC 2.3.3.13, 4.1.3.12
   H2O + Acetyl-CoA + 3-Methyl-2-oxobutanoate → 2-Isopropylmalate + CoA + H+  (cytosol)

5. (S)-2-Aceto-2-hydroxybutanoate:NADP+ oxidoreductase (isomerizing) (rxn03436_c0), EC 1.1.1.86, 5.4.99.3
   2-Aceto-2-hydroxybutanoate → (R)-3-Hydroxy-3-methyl-2-oxopentanoate  (cytosol)

6. (R)-2,3-Dihydroxy-3-methylpentanoate hydro-lyase (rxn03437_c0), EC 4.2.1.9
   2,3-Dihydroxy-3-methylvalerate → H2O + 3MOP  (cytosol)